Generated by homology with MetaCyc database (JunGeng/Microbiota-D3): superpathway of glucose and xylose degradation
Organism: Enterococcus faecalis V583
6 reactions and 8 genes.

- (S)-lactate + NAD+ <=> NADH + H+ + pyruvate in the system. L-lactate dehydrogenase (EC 1.1.1.27), encoded by NP_814049.1 or NP_814395.1.
- NADH + H+ + pyruvate => (R)-lactate + NAD+ in the system. D-lactate dehydrogenase (EC 1.1.1.28), encoded by NP_815952.1.
- D-glyceraldehyde 3-phosphate + NAD+ + phosphate <=> 3-phospho-D-glyceroyl-phosphate + NADH + H+ in the system. glyceraldehyde-3-phosphate dehydrogenase;NAD-dependent glyceraldehyde-3-phosphate dehydrogenase;NAD+-dependent glyceraldehyde-3-phosphate dehydrogenase;glyceraldehyde 3-phosphate dehydrogenase (EC 1.2.1.12), encoded by NP_815245.1 or NP_815640.1.
- ATP + 3-phospho-D-glycerate <=> ADP + 3-phospho-D-glyceroyl-phosphate in the system. phosphoglycerate kinase;3-phosphoglycerate kinase (EC 2.7.2.3), encoded by NP_815639.1.
- 2-phospho-D-glycerate <=> phosphoenolpyruvate + H2O in the system. enolase;phosphoglycerate enolase;phosphopyruvate hydratase (EC 4.2.1.11), encoded by NP_815637.1.
- ADP + phosphoenolpyruvate + H+ => ATP + pyruvate in the system. pyruvate kinase (EC 2.7.1.40), encoded by NP_814779.1.

Genes: NP_814049.1, NP_814395.1, NP_815245.1, NP_815640.1, NP_815952.1, NP_815637.1, NP_815639.1, NP_814779.1